# Nucleotide metabolism - Pseudomonas trivialis
KEGG pathway ptv01232
Organism: Pseudomonas trivialis (Prokaryotes > Bacteria > other Gammaproteobacteria > Pseudomonas)
Derived from the reference map by orthology, which does not show that the pathway is active here.
Class: Pathway map

[Deoxyribonucleotide biosynthesis, ADP/GDP/CDP/UDP => dATP/dGTP/dCTP/dUTP (module M00053, complete in this genome)]
Step 1: ADP => dADP. dADP + Thioredoxin disulfide + H2O <=> Thioredoxin + ADP (R02017, EC 1.17.4.1). Catalysed by ribonucleoside-diphosphate reductase alpha chain: AA957_21230; ribonucleoside-diphosphate reductase beta chain: AA957_01340, AA957_20995.
Step 2: dADP <=> dATP. ATP + dADP <=> ADP + dATP (R01137, EC 2.7.4.6). Catalysed by nucleoside-diphosphate kinase: AA957_19580.
Step 3: New starting compound: GDP => dGDP. dGDP + Thioredoxin disulfide + H2O <=> GDP + Thioredoxin (R02019, EC 1.17.4.1). Catalysed by ribonucleoside-diphosphate reductase alpha chain: AA957_21230; ribonucleoside-diphosphate reductase beta chain: AA957_01340, AA957_20995.
Step 4: dGDP <=> dGTP. ATP + dGDP <=> ADP + dGTP (R01857, EC 2.7.4.6). Catalysed by nucleoside-diphosphate kinase: AA957_19580.
Step 5: New starting compound: CDP => dCDP. dCDP + Thioredoxin disulfide + H2O <=> Thioredoxin + CDP (R02024, EC 1.17.4.1). Catalysed by ribonucleoside-diphosphate reductase alpha chain: AA957_21230; ribonucleoside-diphosphate reductase beta chain: AA957_01340, AA957_20995.
Step 6: dCDP <=> dCTP. ATP + dCDP <=> ADP + dCTP (R02326, EC 2.7.4.6). Catalysed by nucleoside-diphosphate kinase: AA957_19580.
Step 7: New starting compound: UDP <=> dUDP. dUDP + Thioredoxin disulfide + H2O <=> Thioredoxin + UDP (R02018, EC 1.17.4.1). Catalysed by ribonucleoside-diphosphate reductase alpha chain: AA957_21230; ribonucleoside-diphosphate reductase beta chain: AA957_01340, AA957_20995.
Step 8: dUDP <=> dUTP. ATP + dUDP <=> ADP + dUTP (R02331, EC 2.7.4.6). Catalysed by nucleoside-diphosphate kinase: AA957_19580.

[Pyrimidine deoxyribonucleotide biosynthesis, UDP => dTTP (module M00938, complete in this genome)]
Step 1: UDP <=> dUDP. Reaction R02018 (AA957_21230, AA957_01340, AA957_20995), as in step 7 of module M00053.
Step 2: dUDP <=> dUTP. Reaction R02331 (AA957_19580), as in step 8 of module M00053.
Step 3: dUTP => dUMP. dUTP + H2O <=> dUMP + Diphosphate (R02100, EC 3.6.1.23). Catalysed by dUTP diphosphatase: AA957_15205.
Step 4: dUMP => dTMP. dUMP + 5,10-Methylenetetrahydrofolate <=> Dihydrofolate + dTMP (R02101, EC 2.1.1.45). Catalysed by thymidylate synthase: AA957_16005.
Step 5: dTMP => dTDP. ATP + dTMP <=> ADP + dTDP (R02094, EC 2.7.4.9). Catalysed by dTMP kinase: AA957_21355.
Step 6: dTDP <=> dTTP. ATP + dTDP <=> ADP + dTTP (R02093, EC 2.7.4.6). Catalysed by nucleoside-diphosphate kinase: AA957_19580.

[Guanine ribonucleotide biosynthesis, IMP => GDP,GTP (module M00050, complete in this genome)]
Step 1: IMP => Xanthosine 5'-phosphate. IMP + NAD+ + H2O <=> Xanthosine 5'-phosphate + NADH + H+ (R01130, EC 1.1.1.205). Catalysed by IMP dehydrogenase: AA957_19665.
Step 2: Xanthosine 5'-phosphate => GMP. ATP + Xanthosine 5'-phosphate + Ammonia <=> AMP + Diphosphate + GMP (R01230, EC 6.3.5.2). Catalysed by GMP synthase (glutamine-hydrolysing): guaA (AA957_19670). Alternatively: ATP + Xanthosine 5'-phosphate + L-Glutamine + H2O <=> AMP + Diphosphate + GMP + L-Glutamate (R01231, EC 6.3.5.2). Catalysed by GMP synthase (glutamine-hydrolysing): guaA.
Step 3: GMP <=> GDP. ATP + GMP <=> ADP + GDP (R00332, EC 2.7.4.8). Catalysed by guanylate kinase: AA957_15165.
Step 4: GDP <=> GTP. ATP + GDP <=> ADP + GTP (R00330, EC 2.7.4.6). Catalysed by nucleoside-diphosphate kinase: AA957_19580.

[Pyrimidine ribonucleotide biosynthesis, UMP => UDP/UTP,CDP/CTP (module M00052, complete in this genome)]
Step 1: UMP <=> UDP. ATP + UMP <=> ADP + UDP (R00158, EC 2.7.4.22). Catalysed by uridylate kinase: AA957_07745.
Step 2: UDP <=> UTP. ATP + UDP <=> ADP + UTP (R00156, EC 2.7.4.6). Catalysed by nucleoside-diphosphate kinase: AA957_19580.
Step 3: UTP => CTP. ATP + UTP + Ammonia <=> ADP + Orthophosphate + CTP (R00571, EC 6.3.4.2). Catalysed by CTP synthase: pyrG (AA957_07665). Alternatively: ATP + UTP + L-Glutamine + H2O <=> ADP + Orthophosphate + CTP + L-Glutamate (R00573, EC 6.3.4.2). Catalysed by CTP synthase: pyrG.
Step 4: CTP <=> CDP. ATP + CDP <=> ADP + CTP (R00570, EC 2.7.4.6). Catalysed by nucleoside-diphosphate kinase: AA957_19580.

[Adenine ribonucleotide degradation, AMP => Urate (module M00958, complete in this genome)]
Step 1: AMP => IMP. Reaction R00181. No gene is listed for this step.
Step 2: IMP => Inosine. IMP + H2O <=> Inosine + Orthophosphate (R01126, EC 3.1.3.5, 3.1.3.-). Catalysed by 5'-nucleotidase: AA957_05580; 5'/3'-nucleotidase: AA957_07615; GMP/IMP 5'-nucleotidase: AA957_13045.
Step 3: From the substrate of step 1: AMP => Adenosine. AMP + H2O <=> Adenosine + Orthophosphate (R00183, EC 3.1.3.5). Catalysed by 5'-nucleotidase: AA957_05580; 5'/3'-nucleotidase: AA957_07615.
Step 4: Adenosine => Inosine. Adenosine + H2O <=> Inosine + Ammonia (R01560, EC 3.5.4.4). Catalysed by purine-nucleoside/S-methyl-5'-thioadenosine phosphorylase / adenosine deaminase: AA957_10110, AA957_10505.
Step 5: Inosine <=> Hypoxanthine. Inosine + Orthophosphate <=> Hypoxanthine + alpha-D-Ribose 1-phosphate (R01863, EC 2.4.2.1). Catalysed by purine-nucleoside/S-methyl-5'-thioadenosine phosphorylase / adenosine deaminase: AA957_10110, AA957_10505; purine/pyrimidine-nucleoside phosphorylase: AA957_22825.
Step 6: Hypoxanthine => Xanthine. Hypoxanthine + NAD+ + H2O <=> Xanthine + NADH + H+ (R01768, EC 1.17.1.4). Catalysed by xanthine dehydrogenase YagR molybdenum-binding subunit: AA957_18375; xanthine dehydrogenase YagS FAD-binding subunit: AA957_18370; xanthine dehydrogenase small subunit: AA957_21865; xanthine dehydrogenase large subunit: AA957_21860; xanthine dehydrogenase YagT iron-sulfur-binding subunit: AA957_18365.
Step 7: Xanthine => Urate. Xanthine + NAD+ + H2O <=> Urate + NADH + H+ (R02103, EC 1.17.1.4). Catalysed by xanthine dehydrogenase YagR molybdenum-binding subunit: AA957_18375; xanthine dehydrogenase YagS FAD-binding subunit: AA957_18370; xanthine dehydrogenase small subunit: AA957_21865; xanthine dehydrogenase large subunit: AA957_21860; xanthine dehydrogenase YagT iron-sulfur-binding subunit: AA957_18365.

[Adenine ribonucleotide biosynthesis, IMP => ADP,ATP (module M00049, complete in this genome)]
Step 1: IMP => N6-(1,2-Dicarboxyethyl)-AMP. GTP + IMP + L-Aspartate <=> GDP + Orthophosphate + N6-(1,2-Dicarboxyethyl)-AMP (R01135, EC 6.3.4.4). Catalysed by adenylosuccinate synthase: AA957_11450.
Step 2: N6-(1,2-Dicarboxyethyl)-AMP => AMP. N6-(1,2-Dicarboxyethyl)-AMP <=> Fumarate + AMP (R01083, EC 4.3.2.2). Catalysed by adenylosuccinate lyase: AA957_25775.
Step 3: AMP <=> ADP. ATP + AMP <=> 2 ADP (R00127, EC 2.7.4.3). Catalysed by adenylate kinase: AA957_07905.
Step 4: ADP <=> ATP. ATP + NDP <=> ADP + Nucleoside triphosphate (R00331, EC 2.7.4.6). Catalysed by nucleoside-diphosphate kinase: AA957_19580.

[Guanine ribonucleotide degradation, GMP => Urate (module M00959, complete in this genome)]
Step 1: GMP => Guanosine. GMP + H2O <=> Guanosine + Orthophosphate (R01227, EC 3.1.3.5, 3.1.3.-). Catalysed by 5'-nucleotidase: AA957_05580; 5'/3'-nucleotidase: AA957_07615; GMP/IMP 5'-nucleotidase: AA957_13045.
Step 2: Guanosine <=> Guanine. Guanosine + Orthophosphate <=> Guanine + alpha-D-Ribose 1-phosphate (R02147, EC 2.4.2.1). Catalysed by purine-nucleoside/S-methyl-5'-thioadenosine phosphorylase / adenosine deaminase: AA957_10110, AA957_10505; purine/pyrimidine-nucleoside phosphorylase: AA957_22825.
Step 3: Guanine => Xanthine. Guanine + H2O <=> Xanthine + Ammonia (R01676, EC 3.5.4.3). Catalysed by guanine deaminase: AA957_21850.
Step 4: Xanthine => Urate. Reaction R02103 (AA957_18375, AA957_18370, AA957_21865, AA957_21860, AA957_18365), as in step 7 of module M00958.

[Further reactions]
AMP => Adenine. AMP + H2O <=> Adenine + D-Ribose 5-phosphate (R00182, EC 3.2.2.4). Catalysed by AMP nucleosidase: AA957_18135; pyrimidine/purine-5'-nucleotide nucleosidase: AA957_06085.
Adenine <=> AMP. AMP + Diphosphate <=> Adenine + 5-Phospho-alpha-D-ribose 1-diphosphate (R00190, EC 2.4.2.7). Catalysed by adenine phosphoribosyltransferase: AA957_21980.
Adenine => Hypoxanthine. Adenine + H2O <=> Hypoxanthine + Ammonia (R01244, EC 3.5.4.2). Catalysed by adenine deaminase: AA957_10745.
Hypoxanthine => IMP. IMP + Diphosphate <=> Hypoxanthine + 5-Phospho-alpha-D-ribose 1-diphosphate (R01132, EC 2.4.2.8). Catalysed by hypoxanthine phosphoribosyltransferase: AA957_09480.
dGTP => Deoxyguanosine. dGTP + H2O <=> Deoxyguanosine + Triphosphate (R01856, EC 3.1.5.1). Catalysed by dGTPase: AA957_05420.
dGMP => Deoxyguanosine. dGMP + H2O <=> Deoxyguanosine + Orthophosphate (R01968, EC 3.1.3.5, 3.1.3.89). Catalysed by 5'-nucleotidase: AA957_05580; 5'/3'-nucleotidase: AA957_07615; 5'-nucleotidase: AA957_28340.
Guanine => GMP. GMP + Diphosphate <=> Guanine + 5-Phospho-alpha-D-ribose 1-diphosphate (R01229, EC 2.4.2.22, 2.4.2.8). Catalysed by hypoxanthine phosphoribosyltransferase: AA957_09480; xanthine phosphoribosyltransferase: AA957_15310.
dGMP <=> dGDP. ATP + dGMP <=> ADP + dGDP (R02090, EC 2.7.4.8). Catalysed by guanylate kinase: AA957_15165.
CMP => Cytosine. CMP + H2O <=> Cytosine + D-Ribose 5-phosphate (R00510, EC 3.2.2.10). Catalysed by pyrimidine/purine-5'-nucleotide nucleosidase: AA957_06085.
Cytosine => Uracil. Cytosine + H2O <=> Uracil + Ammonia (R00974, EC 3.5.4.1). Catalysed by cytosine/creatinine deaminase: AA957_04305.
Uracil => UMP. UMP + Diphosphate <=> Uracil + 5-Phospho-alpha-D-ribose 1-diphosphate (R00966, EC 2.4.2.9). Catalysed by uracil phosphoribosyltransferase: upp (AA957_09485); pyrimidine operon attenuation protein / uracil phosphoribosyltransferase: AA957_16275.
UMP => Uridine. UMP + H2O <=> Uridine + Orthophosphate (R00963, EC 3.1.3.5). Catalysed by 5'-nucleotidase: AA957_05580; 5'/3'-nucleotidase: AA957_07615.
UMP => Uracil. UMP + H2O <=> Uracil + D-Ribose 5-phosphate (R12955, EC 3.2.2.10). Catalysed by pyrimidine/purine-5'-nucleotide nucleosidase: AA957_06085.
Uridine <=> Uracil. Uridine + Orthophosphate <=> Uracil + alpha-D-Ribose 1-phosphate (R01876, EC 2.4.2.2). Catalysed by purine/pyrimidine-nucleoside phosphorylase: AA957_22825.
CMP => Cytidine. CMP + H2O <=> Cytidine + Orthophosphate (R00511, EC 3.1.3.5). Catalysed by 5'-nucleotidase: AA957_05580; 5'/3'-nucleotidase: AA957_07615.
CMP <=> CDP. ATP + CMP <=> ADP + CDP (R00512, EC 2.7.4.25). Catalysed by CMP/dCMP kinase: AA957_05935.
Cytidine <=> Cytosine. Cytidine + Orthophosphate <=> Cytosine + alpha-D-Ribose 1-phosphate (R02296, EC 2.4.2.2). Catalysed by purine/pyrimidine-nucleoside phosphorylase: AA957_22825.
dUMP => dUDP. ATP + dUMP <=> ADP + dUDP (R02098, EC 2.7.4.9). Catalysed by dTMP kinase: AA957_21355.
dUMP => Deoxyuridine. dUMP + H2O <=> Deoxyuridine + Orthophosphate (R02102, EC 3.1.3.5, 3.1.3.89). Catalysed by 5'-nucleotidase: AA957_05580; 5'/3'-nucleotidase: AA957_07615; 5'-nucleotidase: AA957_28340.
dCMP => Deoxycytidine. dCMP + H2O <=> Deoxycytidine + Orthophosphate (R01664, EC 3.1.3.5, 3.1.3.89). Catalysed by 5'-nucleotidase: AA957_05580; 5'/3'-nucleotidase: AA957_07615; 5'-nucleotidase: AA957_28340.
dCMP <=> dCDP. ATP + dCMP <=> ADP + dCDP (R01665, EC 2.7.4.25). Catalysed by CMP/dCMP kinase: AA957_05935.
dCTP => dUTP. dCTP + H2O <=> dUTP + Ammonia (R02325, EC 3.5.4.13). Catalysed by dCTP deaminase: dcd (AA957_07590).
dTMP => Thymidine. dTMP + H2O <=> Thymidine + Orthophosphate (R01569, EC 3.1.3.5, 3.1.3.89). Catalysed by 5'-nucleotidase: AA957_05580; 5'/3'-nucleotidase: AA957_07615; 5'-nucleotidase: AA957_28340.
dTMP => Thymine. dTMP + H2O <=> Thymine + 2-Deoxy-D-ribose 1-phosphate (R12956, EC 3.2.2.10). Catalysed by pyrimidine/purine-5'-nucleotide nucleosidase: AA957_06085.
Thymidine <=> Thymine. Thymidine + Orthophosphate <=> Thymine + 2-Deoxy-D-ribose 1-phosphate (R01570, EC 2.4.2.2). Catalysed by purine/pyrimidine-nucleoside phosphorylase: AA957_22825.
dTTP => dTMP. dTTP + H2O <=> dTMP + Diphosphate (R11323, EC 3.6.1.9, 3.6.1.-). Catalysed by nucleoside triphosphate diphosphatase: AA957_22310; nucleoside triphosphate pyrophosphatase: AA957_09650.
Adenosine <=> Adenine. Adenosine + Orthophosphate <=> Adenine + alpha-D-Ribose 1-phosphate (R01561, EC 2.4.2.1). Catalysed by purine-nucleoside/S-methyl-5'-thioadenosine phosphorylase / adenosine deaminase: AA957_10110, AA957_10505; purine/pyrimidine-nucleoside phosphorylase: AA957_22825.
Xanthine => Xanthosine 5'-phosphate. Xanthosine 5'-phosphate + Diphosphate <=> Xanthine + 5-Phospho-alpha-D-ribose 1-diphosphate (R02142, EC 2.4.2.22, 2.4.2.8). Catalysed by hypoxanthine phosphoribosyltransferase: AA957_09480; xanthine phosphoribosyltransferase: AA957_15310.
Xanthosine 5'-phosphate => Xanthosine. Xanthosine 5'-phosphate + H2O <=> Xanthosine + Orthophosphate (R02719, EC 3.1.3.5). Catalysed by 5'-nucleotidase: AA957_05580; 5'/3'-nucleotidase: AA957_07615.
Xanthosine <=> Xanthine. Xanthosine + Orthophosphate <=> Xanthine + alpha-D-Ribose 1-phosphate (R02297, EC 2.4.2.1). Catalysed by purine/pyrimidine-nucleoside phosphorylase: AA957_22825.
ATP => AMP. ATP + H2O <=> AMP + Diphosphate (R00087, EC 3.6.1.9). Catalysed by nucleoside triphosphate diphosphatase: AA957_22310.
ATP => dATP. ATP + Formate <=> dATP + CO2 + H2O (R11634, EC 1.1.98.6). Catalysed by ribonucleoside-triphosphate reductase (formate): AA957_27025.
GTP => GMP. GTP + H2O <=> GMP + Diphosphate (R00426, EC 3.6.1.9). Catalysed by nucleoside triphosphate diphosphatase: AA957_22310.
GTP => dGTP. GTP + Formate <=> dGTP + CO2 + H2O (R11633, EC 1.1.98.6). Catalysed by ribonucleoside-triphosphate reductase (formate): AA957_27025.
UTP => UMP. UTP + H2O <=> UMP + Diphosphate (R00662, EC 3.6.1.9, 3.6.1.-). Catalysed by nucleoside triphosphate diphosphatase: AA957_22310; nucleoside triphosphate pyrophosphatase: AA957_09650; UTP pyrophosphatase: AA957_16565.
UTP => dUTP. UTP + Formate <=> dUTP + CO2 + H2O (R11635, EC 1.1.98.6). Catalysed by ribonucleoside-triphosphate reductase (formate): AA957_27025.
CTP => CMP. CTP + H2O <=> CMP + Diphosphate (R00515, EC 3.6.1.9, 3.6.1.-). Catalysed by nucleoside triphosphate diphosphatase: AA957_22310; nucleoside triphosphate pyrophosphatase: AA957_09650.
CTP => dCTP. CTP + Formate <=> dCTP + CO2 + H2O (R11636, EC 1.1.98.6). Catalysed by ribonucleoside-triphosphate reductase (formate): AA957_27025.
XTP => Xanthosine 5'-phosphate. XTP + H2O <=> Xanthosine 5'-phosphate + Diphosphate (R02720, EC 3.6.1.66). Catalysed by XTP/dITP diphosphohydrolase: AA957_16215.
dIDP <=> dITP. ATP + dIDP <=> ADP + dITP (R03530, EC 2.7.4.6). Catalysed by nucleoside-diphosphate kinase: AA957_19580.
dITP => 2'-Deoxyinosine 5'-phosphate. dITP + H2O <=> 2'-Deoxyinosine 5'-phosphate + Diphosphate (R03531, EC 3.6.1.66). Catalysed by XTP/dITP diphosphohydrolase: AA957_16215.
2'-Deoxyinosine 5'-phosphate => Deoxyinosine. 2'-Deoxyinosine 5'-phosphate + H2O <=> Deoxyinosine + Orthophosphate (R12958, EC 3.1.3.5, 3.1.3.89). Catalysed by 5'-nucleotidase: AA957_05580; 5'/3'-nucleotidase: AA957_07615; 5'-nucleotidase: AA957_28340.
IDP <=> ITP. ATP + IDP <=> ADP + ITP (R00722, EC 2.7.4.6). Catalysed by nucleoside-diphosphate kinase: AA957_19580.
dAMP <=> dADP. ATP + dAMP <=> ADP + dADP (R01547, EC 2.7.4.3). Catalysed by adenylate kinase: AA957_07905.
dAMP => Deoxyadenosine. dAMP + H2O <=> Deoxyadenosine + Orthophosphate (R02088, EC 3.1.3.5, 3.1.3.89). Catalysed by 5'-nucleotidase: AA957_05580; 5'/3'-nucleotidase: AA957_07615; 5'-nucleotidase: AA957_28340.

[Modules complete in this genome]
Adenine ribonucleotide biosynthesis, IMP => ADP,ATP (M00049)
Guanine ribonucleotide biosynthesis, IMP => GDP,GTP (M00050)
Pyrimidine ribonucleotide biosynthesis, UMP => UDP/UTP,CDP/CTP (M00052)
Deoxyribonucleotide biosynthesis, ADP/GDP/CDP/UDP => dATP/dGTP/dCTP/dUTP (M00053)
Pyrimidine deoxyribonucleotide biosynthesis, UDP => dTTP (M00938)
Guanine ribonucleotide degradation, GMP => Urate (M00959)
Adenine ribonucleotide degradation, AMP => Urate (M00958)
